One subsystem of AGORA2 Lactobacillus crispatus FB049 03, a genome-scale metabolic model of Lactobacillus crispatus FB049 03, version 2.01: 11 reactions and 19 genes.
Reactions are grouped by the subsystem they have in other AGORA2 strains.

reaction | equation | compartment | EC | gene rule | PMID
D-Arabinonate hydro-lyase | D-Arabinonate <-> 2-Dehydro-3-deoxy-D-xylonate + Water | cytoplasm | - | WP_005718618.1 or WP_005728570.1 | -
L-arabinitol:NADP oxidoreductase | L-arabinitol + Nicotinamide adenine dinucleotide phosphate <-> L-arabinose + proton + Nicotinamide adenine dinucleotide phosphate - reduced | cytoplasm | 1.1.1.21 | HMPREF9250_RS05200 or HMPREF9250_RS10880 | -
L-arabinose isomerase | L-arabinose <-> L-Ribulose | cytoplasm | 5.3.1.4 | WP_005718227.1 or WP_005718751.1 or HMPREF9250_RS08800 or HMPREF9250_RS00980 | -
2-dehydro-3-deoxygluconokinase | 2-Dehydro-3-deoxy-D-gluconate + ATP -> 2-Dehydro-3-deoxy-D-gluconate 6-phosphate + ADP + proton | cytoplasm | 2.7.1.178, 2.7.1.45 | HMPREF9250_RS11900 | -
GDP-L-galactose phosphorylase | hydrogenphosphate + GDP-L-galactose <-> D-galactopyranose 1-phosphate + GDP + proton | cytoplasm | - | E6A57_RS05310 | -
D-Galactono-1,4-lactone hydroxyacylhydrolase | gamma-D-Galactonolactone + Water <-> D-Galactonate + proton | cytoplasm | - | pth | -
L-ribulose-5-phosphate 3-epimerase | L-Ribulose 5-phosphate <-> L-Xylulose 5-phosphate | cytoplasm | - | 883094.3.727_38.peg | -
L-ribulose-phosphate 4-epimerase | L-Ribulose 5-phosphate <-> D-xylulose 5-phosphate(2-) | cytoplasm | 5.1.3.4 | WP_005721610.1 or HMPREF9250_RS03060 | -
Rhamnulose-1-phosphate aldolase (xylulose-1-phosphate) | L-Xylulose 1-phosphate -> Dihydroxyacetone phosphate + glycolaldehyde | cytoplasm | 4.1.2.19 | HMPREF9250_RS01755 or HMPREF9250_RS03050 | -
UDP galactose:undecaprenyl-phosphate galactose phosphotransferase | Undecaprenyl phosphate + UDP-D-galactose(2-) <-> alpha-D-Galactosyl-diphosphoundecaprenol + UMP | cytoplasm | - | HMPREF9250_RS08685 | -
xylose isomerase | aldehydo-D-xylose <-> D-xylulose | cytoplasm | 5.3.1.5 | HMPREF9250_RS00950 or WP_005718758.1 | -

Subsystem: Pentose and glucuronate interconversions